A KEGG organism pathway
Organism: Helicobacter pylori oki898 (Prokaryotes > Bacteria > Campylobacterota > Helicobacter)
Genes are placed on KEGG's reference pathway by orthology. The organism may not use every step.
Only part of this genome's gene assignments is listed here.

Reaction sequence 1 (genes listed for only part of it)
(1) L-Aspartate => Iminoaspartate. Reaction R00481 or R07410 or R07407.
(2) Iminoaspartate => Quinolinate. Quinolinate + 2 H2O + Orthophosphate <=> Iminoaspartate + Glycerone phosphate (R04292, EC 2.5.1.72). Catalysed by quinolinate synthase: HPOKI898_00490.
(3) Quinolinate => Nicotinate D-ribonucleotide. Nicotinate D-ribonucleotide + Diphosphate + CO2 <=> Quinolinate + 5-Phospho-alpha-D-ribose 1-diphosphate (R03348, EC 2.4.2.19). Catalysed by nicotinate-nucleotide pyrophosphorylase (carboxylating): HPOKI898_00495.
(4) Nicotinate D-ribonucleotide <=> Deamino-NAD+. ATP + Nicotinate D-ribonucleotide <=> Diphosphate + Deamino-NAD+ (R03005, EC 2.7.7.18). Catalysed by nicotinate-nucleotide adenylyltransferase: HPOKI898_07070.
(5) Deamino-NAD+ => NAD+. ATP + Deamino-NAD+ + Ammonia <=> AMP + Diphosphate + NAD+ (R00189, EC 6.3.1.5). Catalysed by NAD+ synthase: HPOKI898_01960.

Further reactions
Nicotinate D-ribonucleotide => Nicotinate D-ribonucleoside. Nicotinate D-ribonucleotide + H2O <=> Nicotinate D-ribonucleoside + Orthophosphate (R03346, EC 3.1.3.5). Catalysed by 5'/3'-nucleotidase: HPOKI898_04855.
Nicotinate D-ribonucleoside <=> Nicotinate. Nicotinate D-ribonucleoside + Orthophosphate <=> Nicotinate + alpha-D-Ribose 1-phosphate + H+ (R02295, EC 2.4.2.1). Catalysed by purine-nucleoside phosphorylase: deoD (HPOKI898_06220).
Nicotinamide D-ribonucleotide <=> NAD+. ATP + Nicotinamide D-ribonucleotide <=> Diphosphate + NAD+ (R00137, EC 2.7.7.18). Catalysed by nicotinate-nucleotide adenylyltransferase: HPOKI898_07070.
NAD+ => NADP+. ATP + NAD+ <=> ADP + NADP+ (R00104, EC 2.7.1.23). Catalysed by NAD+ kinase: HPOKI898_07840.
NAD+ => Nicotinamide. NAD+ + Histone N6-acetyl-L-lysine + H2O <=> Nicotinamide + Histone-L-lysine + O-Acetyl-ADP-ribose + H+ (R10633, EC 2.3.1.286). Catalysed by NAD-dependent protein deacetylase/lipoamidase: HPOKI898_06690.
NAD+ => Nicotinamide. NAD+ + Protein N6-acetyl-L-lysine + H2O <=> Nicotinamide + Protein lysine + O-Acetyl-ADP-ribose + H+ (R10634, EC 2.3.1.286). Catalysed by NAD-dependent protein deacetylase/lipoamidase: HPOKI898_06690.
Nicotinamide D-ribonucleotide => Nicotinamide-beta-riboside. Nicotinamide D-ribonucleotide + H2O <=> Nicotinamide-beta-riboside + Orthophosphate (R02323, EC 3.1.3.5). Catalysed by 5'/3'-nucleotidase: HPOKI898_04855.
Nicotinamide-beta-riboside <=> Nicotinamide. Nicotinamide-beta-riboside + Orthophosphate <=> Nicotinamide + alpha-D-Ribose 1-phosphate (R02294, EC 2.4.2.1). Catalysed by purine-nucleoside phosphorylase: deoD.

This pathway is Nicotinate and nicotinamide metabolism - Helicobacter pylori oki898.
KEGG pathway hpyj00760
Class: Metabolism > Metabolism of cofactors and vitamins
